Thiamine Metabolism in Yarrowia lipolytica CLIB122
Subsystem of Kavšček2015 - Genome-scale metabolic model of Yarrowia lipolytica (iMK735) (27410/group-assingment-team-10), a genome-scale metabolic model of Yarrowia lipolytica CLIB122. It holds 14 reactions and 10 genes.

1. 4 amino 5 hydroxymethyl 2 methylpyrimidine synthetase (AHMMPS)
   5 amino 1 5 phospho D ribosyl imidazole + 2 H → 4 Amino 5 hydroxymethyl 2 methylpyrimidine + Glycolaldehyde + Phosphate  (cytosol)

2. hydroxymethylpyrimidine kinase ATP (HMPK1), EC 2.7.1.49
   4 Amino 5 hydroxymethyl 2 methylpyrimidine + ATP → 4 Amino 2 methyl 5 phosphomethylpyrimidine + ADP + H  (cytosol)
   Genes: YALI0E04224g

3. phosphomethylpyrimidine kinase (PMPK), EC 2.7.4.7
   4 Amino 2 methyl 5 phosphomethylpyrimidine + ATP → 2 Methyl 4 amino 5 hydroxymethylpyrimidine diphosphate + ADP  (cytosol)
   Genes: YALI0E04224g

4. thiamine phosphate diphosphorylase (TMPPP), EC 2.5.1.3
   2 Methyl 4 amino 5 hydroxymethylpyrimidine diphosphate + 4 Methyl 5 2 phosphoethyl thiazole + H → Diphosphate + Thiamin monophosphate  (cytosol)
   Genes: YALI0C15554g

5. thiamin phosphatase (THMP), EC 3.1.3.2
   H2O + Thiamin monophosphate → Phosphate + Thiamin  (cytosol)

6. thiamine diphosphokinase (TMDPK), EC 2.7.6.2
   ATP + Thiamin → AMP + H + Thiamine diphosphate  (cytosol)
   Genes: YALI0E21351g

7. thiamine diphosphate kinase (TMDPPK), EC 2.7.4.15
   ATP + Thiamine diphosphate → ADP + Thiamin triphosphate  (cytosol)
   Genes: YALI0E21351g

8. thiamine phosphate kinase (TMPKr), EC 2.7.4.16
   ATP + Thiamin monophosphate ⇌ ADP + Thiamine diphosphate  (cytosol)

9. thiaminase (TMN), EC 3.5.99.2
   H2O + Thiamin → 4 Amino 5 hydroxymethyl 2 methylpyrimidine + 4 Methyl 5 2 hydroxyethyl thiazole + H  (cytosol)

10. hydroxyethylthiazole kinase (HETZK), EC 2.7.1.50
   4 Methyl 5 2 hydroxyethyl thiazole + ATP → 4 Methyl 5 2 phosphoethyl thiazole + ADP + H  (cytosol)
   Genes: YALI0C15554g

11. thiamin diphosphatase extracellular (THMDPe), EC 3.1.3.2
   2 H2O + Thiamine diphosphate → H + 2 Phosphate + Thiamin  (external)
   Genes: YALI0A12573g and YALI0E27093g and YALI0E32681g and YALI0E35222g and YALI0F23067g and YALI0F25773g

12. thiamin phosphatase extracellular (THMPe), EC 3.1.3.2
   H2O + Thiamin monophosphate → Phosphate + Thiamin  (external)
   Genes: YALI0A12573g and YALI0E27093g and YALI0E32681g and YALI0E35222g and YALI0F23067g and YALI0F25773g

13. thiazole phosphate synthesis xylulose 5 phosphate yeast specific (THZPSN1_SC)
   O Acetyl L homoserine + L Cysteine + Glycine + H + D Xylulose 5 phosphate → 4 Aminobutanoate + 4 Methyl 5 2 phosphoethyl thiazole + Acetate + CO2 + 3 H2O + Ammonium + Pyruvate  (cytosol)

14. thiazole phosphate synthesis ribose 5 phosphate yeast specifc (THZPSN2_SC)
   O Acetyl L homoserine + L Cysteine + Glycine + H + alpha D Ribose 5 phosphate → 4 Aminobutanoate + 4 Methyl 5 2 phosphoethyl thiazole + Acetate + CO2 + 3 H2O + Ammonium + Pyruvate  (cytosol)
   Genes: YALI0A09768g

Genes: YALI0C15554g, YALI0E04224g, YALI0A12573g, YALI0E27093g, YALI0E32681g, YALI0E35222g, YALI0F23067g, YALI0F25773g, YALI0A09768g, YALI0E21351g